LPlantarum (Anna-cell/mimeco): L-glutamate degradation XI (reductive Stickland reaction)
Organism: an organism or community that the file does not name
4 reactions and 2 genes.

- H2O + NAD + L-Glutamate <=> H+ + NADH + NH3 + 2-Oxoglutarate in the cytosol. L-Glutamate:NAD+ oxidoreductase (deaminating) (EC 1.4.1.3), encoded by WP_171831422.1.
- NAD + (S)-2-Hydroxyglutarate <=> H+ + NADH + 2-Oxoglutarate in the cytosol. (S)-alpha-hydroxyglutarate dehydrogenase (EC 1.1.1.399), encoded by WP_003640741.1.
- NAD + 2-Hydroxyglutarate <=> H+ + NADH + 2-Oxoglutarate in the cytosol. rxn11732 (EC 1.1.1.399), encoded by WP_003640741.1.
- NAD + (R)-2-Hydroxyglutarate <=> H+ + NADH + 2-Oxoglutarate in the cytosol. KETOGLUTREDUCT-RXN (EC 1.1.1.399), encoded by WP_003640741.1.

Genes: WP_171831422.1, WP_003640741.1